unknown_taxon_SEED_model (freiburgermsu/CommScores): Biotin metabolism
Organism: an organism or community that the file does not name
8 reactions and 13 genes.
The model file names no subsystems; reactions are grouped by the subsystem or pathway that their identifiers have in BiGG, VMH, KEGG or MetaCyc, so a group may be only a fragment of its pathway.

1. Biotin sulfoxide reductase
   NADPH + H+ + d-biotin d-sulfoxide -> H2O + NADP + BIOT  (cytosol)
   Genes: EA_S1_assembly.RAST.CDS.2388 or EA_S1_assembly.RAST.CDS.2388_mRNA

2. Biotin:CoA ligase (AMP-forming), EC 6.2.1.11, 6.3.4.10, 6.3.4.11
   ATP + BIOT -> PPi + Biotinyl-5-AMP  (cytosol)
   Genes: EA_S1_assembly.RAST.CDS.4618

3. Biotinyl-5'-AMP:apo-[carboxylase] ligase (AMP-forming), EC 6.3.4.10, 6.3.4.11, 6.3.4.15
   Biotinyl-5-AMP + Apo-[carboxylase] <-> AMP + H+ + Holo-[carboxylase]  (cytosol)
   Genes: EA_S1_assembly.RAST.CDS.4618

4. 6 Carboxyhexanoyl CoA L alanine C carboxyhexanoyltransferase decarboxylating, EC 2.3.1.47
   L-Alanine + H+ + Pimeloyl-CoA -> CoA + CO2 + 8-Amino-7-oxononanoate  (cytosol)
   Genes: EA_S1_assembly.RAST.CDS.4431 or EA_S1_assembly.RAST.CDS.4431_mRNA

5. S-Adenosyl-L-methionine:8-amino-7-oxononanoate aminotransferase, EC 2.6.1.62
   S-Adenosyl-L-methionine + 8-Amino-7-oxononanoate <-> 7-8-Diaminononanoate + S-Adenosyl-4-methylthio-2-oxobutanoate  (cytosol)
   Genes: EA_S1_assembly.RAST.CDS.4433 or EA_S1_assembly.RAST.CDS.4433_mRNA

6. 7,8-Diaminononanoate:carbon-dioxide cyclo-ligase, EC 6.3.3.3
   ATP + CO2 + 7-8-Diaminononanoate -> ADP + Phosphate + 3 H+ + Dethiobiotin  (cytosol)
   Genes: EA_S1_assembly.RAST.CDS.25 or EA_S1_assembly.RAST.CDS.25_mRNA or EA_S1_assembly.RAST.CDS.4429 or EA_S1_assembly.RAST.CDS.4429_mRNA

7. pimelyl acyl carrier protein methyl ester hydrolase, EC 3.1.1.85
   H2O + O-[S-(6-methoxycarbonylhexanoyl)pantetheine-4'-phosphoryl]-L-serine(1-) residue <-> Methanol + 7-Hydroxy-7-oxoheptanoyl-[acyl-carrier protein]  (cytosol)
   Genes: EA_S1_assembly.RAST.CDS.3509 or EA_S1_assembly.RAST.CDS.3509_mRNA

8. RXN-11484, EC 2.3.1.47
   L-Alanine + H+ + 7-Hydroxy-7-oxoheptanoyl-[acyl-carrier protein] -> CO2 + 8-Amino-7-oxononanoate + ACP  (cytosol)
   Genes: EA_S1_assembly.RAST.CDS.4431 or EA_S1_assembly.RAST.CDS.4431_mRNA

Genes: EA_S1_assembly.RAST.CDS.4618, EA_S1_assembly.RAST.CDS.4433, EA_S1_assembly.RAST.CDS.4433_mRNA, EA_S1_assembly.RAST.CDS.25, EA_S1_assembly.RAST.CDS.25_mRNA, EA_S1_assembly.RAST.CDS.4429, EA_S1_assembly.RAST.CDS.4429_mRNA, EA_S1_assembly.RAST.CDS.2388, EA_S1_assembly.RAST.CDS.2388_mRNA, EA_S1_assembly.RAST.CDS.4431, EA_S1_assembly.RAST.CDS.4431_mRNA, EA_S1_assembly.RAST.CDS.3509, EA_S1_assembly.RAST.CDS.3509_mRNA